One subsystem of AGORA2 Lactobacillus reuteri MM2 3, a genome-scale metabolic model of Lactobacillus reuteri MM2 3, version 2.01: 9 reactions and 11 genes.
Reactions are grouped by the subsystem they have in other AGORA2 strains.

- 5-amino-1-(5-phospho-D-ribosyl)imidazole-4-carboxylate + H+ => 5-amino-1-(5-phospho-D-ribosyl)imidazole + CO2 in the cytoplasm. 5aizc decarboxylase (EC 4.1.1.21), encoded by (585517.3.peg.538 and 585517.3.peg.539) or 585517.3.peg.642.
- Adenosine + H2O => Adenine + D-ribose in the cytoplasm. adenosine hydrolase (EC 3.2.2.8), encoded by 585517.3.peg.116 or 585517.3.peg.505 or 585517.3.peg.790.
- 2-deoxyadenosine + phosphate <=> 2-Deoxy-D-ribose 1-phosphate + Adenine in the cytoplasm. Purine-Nucleoside Phosphorylase (Deoxyadenosine) (EC 2.4.2.1), encoded by 585517.3.peg.518.
- Deoxyguanosine + phosphate <=> 2-Deoxy-D-ribose 1-phosphate + Guanine in the cytoplasm. Purine-Nucleoside Phosphorylase (Deoxyguanosine) (EC 2.4.2.1, 2.4.2.4), encoded by 585517.3.peg.518.
- Deoxyinosine + phosphate <=> 2-Deoxy-D-ribose 1-phosphate + Hypoxanthine in the cytoplasm. Purine-Nucleoside Phosphorylase (Deoxyinosine) (EC 2.4.2.1, 2.4.2.4), encoded by 585517.3.peg.518.
- Inosine + phosphate <=> Hypoxanthine + alpha-D-Ribose 1-phosphate in the cytoplasm. Purine-Nucleoside Phosphorylase (Inosine) (EC 2.4.2.1, 2.4.2.15), encoded by 585517.3.peg.518.
- Guanosine + phosphate <=> Guanine + alpha-D-Ribose 1-phosphate in the cytoplasm. Purine-Nucleoside Phosphorylase (Guanosine) (EC 2.4.2.1, 2.4.2.15), encoded by 585517.3.peg.518.
- H2O + IMP => Inosine + phosphate in the cytoplasm. 5-Nucleotidase (IMP) (EC 3.1.3.5, 3.1.3.99), encoded by 585517.3.peg.1457.
- 5-Phospho-alpha-D-ribose 1-diphosphate + Xanthine => Diphosphate + Xanthosine 5-phosphate in the cytoplasm. xanthine phosphoribosyltransferase (EC 2.4.2.22, 2.4.2.8), encoded by 585517.3.peg.1649 or 585517.3.peg.385 or 585517.3.peg.643.

Subsystem: Purine catabolism